One subsystem of 1224745.3.PATRIC.KEGGprot.bhi (csbl/cdifficile_diet_interactions), a genome-scale metabolic model of an organism or community that the file does not name: 14 reactions and 38 genes.
The model file names no subsystems; reactions are grouped by the subsystem or pathway that their identifiers have in BiGG, VMH, KEGG or MetaCyc, so a group may be only a fragment of its pathway.
Identifiers like cdc:CD196_2168 are KEGG genes, often of other species, which seem to stand in for this genome's matching genes.

- Dulcose + Protein N-pros-phosphohistidine <=> Galactitol 1-phosphate + Protein histidine in the cytosol. Protein-N(pai)-phosphohistidine:sugar N(pai)-phosphotransferase (EC 2.7.1.69), encoded by cdc:CD196_2168 or cdf:CD630_22800 or cdf:CD630_23270 or cdc:CD196_2136 or cdf:CD630_10830 or cdf:CD630_22820 or cdf:CD630_23260.
- beta-Lactose + Protein N-pros-phosphohistidine <=> Lactose-6-phosphate + Protein histidine in the cytosol. Protein-N(pai)-phosphohistidine:sugar N(pai)-phosphotransferase (EC 2.7.1.69), encoded by sgo:SGO_1513 or lalw:BTM29_10595 or str:Sterm_3457 or cia:BEN51_10670 or cac:CA_C2965 or csb:CLSA_c41100 or sri:SELR_04240 or sll:SLITO_v1c06890 or str:Sterm_3458 or schr:DWB92_03165 or erm:EYR00_14535 or ssch:LH95_06740 or sscu:CEP64_06360 or lhg:JMUB5056_1301 or cbv:U729_2187 or roc:HF520_11835.
- N-Acetyl-beta-D-galactosamine + Protein N-pros-phosphohistidine <=> N-Acetyl-D-galactosamine 6-phosphate + Protein histidine in the cytosol. Protein-N(pai)-phosphohistidine:N-Acetyl-D-galactosamine N(pai)-phosphotransferase (EC 2.7.1.69), encoded by arf:AR1Y2_0555 or stea:C0679_02715.
- H2O + Sucrose <=> D-Fructose + ALPHA-D-GLUCOSE in the cytosol. Sucrose Alpha-Glucohydrolase (EC 3.2.1.10, 3.2.1.20, 3.2.1.26), encoded by cdc:CD196_0424 or bif:N288_07385 or cdc:CD196_1725.
- Stachyose + H2O <=> Manninotriose + D-Fructose in the cytosol. Stachyose Fructohydrolase (EC 3.2.1.26), encoded by cdc:CD196_1725.
- Melitose + H2O <=> Melibiose + D-Fructose in the cytosol. Raffinose Fructohydrolase (EC 3.2.1.26), encoded by cdc:CD196_1725.
- H2O + beta-Lactose <=> beta D-Galactose + ALPHA-D-GLUCOSE in the cytosol. Lactose galactohydrolase (EC 3.2.1.108), encoded by mbas:ALGA_0699.
- D-Tagatose 6-phosphate + ATP <=> D-Tagatose 1,6-biphosphate + ADP + H+ in the cytosol. ATP:D-tagatose-6-phosphate 1-phosphotransferase (EC 2.7.1.11, 2.7.1.144, 2.7.1.56), encoded by cdf:CD630_34510 or pdc:CDIF630_03359 or cdf:CD630_31100 or cdf:CD630_33950.
- CTP + D-Tagatose 6-phosphate <=> H+ + CDP + D-Tagatose 1,6-biphosphate in the cytosol. CTP:D-Tagatose 6-phosphate 1-phosphotransferase (EC 2.7.1.11), encoded by pdc:CDIF630_03359 or cdf:CD630_33950.
- ITP + D-Tagatose 6-phosphate <=> H+ + IDP + D-Tagatose 1,6-biphosphate in the cytosol. ITP:D-Tagatose 6-phosphate 1-phosphotransferase (EC 2.7.1.11), encoded by pdc:CDIF630_03359 or cdf:CD630_33950.
- UTP + D-Tagatose 6-phosphate <=> UDP + H+ + D-Tagatose 1,6-biphosphate in the cytosol. UTP:D-Tagatose 6-phosphate 1-phosphotransferase (EC 2.7.1.11), encoded by pdc:CDIF630_03359 or cdf:CD630_33950.
- D-Tagatose 1,6-biphosphate <=> Glycerone-phosphate + Glyceraldehyde3-phosphate in the cytosol. D-Tagatose 1,6-Bisphosphate D-Glyceraldehyde-3-Phosphate-Lyase (Glycerone-Phosphate-Forming) (EC 4.1.2.40), encoded by lgo:JCM16774_0618 or cdf:CD630_30740 or cdc:CD196_3224.
- D-Galactose 1-phosphate + UDP-glucose <=> UDP-galactose + Glucose-1-phosphate in the cytosol. UDPglucose:alpha-D-galactose-1-phosphate uridylyltransferase (EC 2.7.7.12), encoded by cdc:CD196_1203.
- UDP-glucose <=> UDP-galactose in the cytosol. 4-epimerase (EC 5.1.3.2), encoded by cdc:CD196_2555.

Subsystem: Galactose metabolism